Lactobacillus fermentum strain UCO-979C (Tjmoutinho/Lactobacillus): Glycine, serine and threonine metabolism
Organism: Limosilactobacillus fermentum
21 reactions and 39 genes.
The model file names no subsystems; reactions are grouped by the subsystem or pathway that their identifiers have in BiGG, VMH, KEGG or MetaCyc, so a group may be only a fragment of its pathway.

1. L-serine ammonia-lyase (rxn00165_c), EC 4.2.1.13, 4.3.1.17, 4.3.1.19
   L-Serine → NH3 + Pyruvate  (cytosol)
   Genes: 1613__SBML_DOT#SBML_DOT__peg_._1608 or 1613__SBML_DOT#SBML_DOT__peg_._1609

2. L-Serine:pyruvate aminotransferase (rxn00422_c), EC 2.6.1.51
   Pyruvate + L-Serine ⇌ L-Alanine + Hydroxypyruvate  (cytosol)
   Genes: (1613__SBML_DOT#SBML_DOT__peg_._1878 or 1613__SBML_DOT#SBML_DOT__peg_._2010) and (1613__SBML_DOT#SBML_DOT__peg_._1878 or 1613__SBML_DOT#SBML_DOT__peg_._2010)

3. D-Glycerate:NADP+ 2-oxidoreductase (rxn01013_c), EC 1.1.1.79, 1.1.1.81
   NADP + Glycerate ⇌ NADPH + H+ + Hydroxypyruvate  (cytosol)
   Genes: 1613__SBML_DOT#SBML_DOT__peg_._2013 or 1613__SBML_DOT#SBML_DOT__peg_._2013

4. D-Glycerate:NAD+ 2-oxidoreductase (rxn01011_c), EC 1.1.1.26, 1.1.1.29, 1.1.1.81
   NAD + Glycerate ⇌ NADH + H+ + Hydroxypyruvate  (cytosol)
   Genes: 1613__SBML_DOT#SBML_DOT__peg_._2013 or 1613__SBML_DOT#SBML_DOT__peg_._2013 or 1613__SBML_DOT#SBML_DOT__peg_._2013

5. ATP:L-aspartate 4-phosphotransferase (rxn00337_c), EC 2.7.2.4
   ATP + L-Aspartate ⇌ ADP + 4-Phospho-L-aspartate  (cytosol)
   Genes: 1613__SBML_DOT#SBML_DOT__peg_._2144 or 1613__SBML_DOT#SBML_DOT__peg_._611

6. L-Aspartate-4-semialdehyde:NADP+ oxidoreductase (phosphorylating) (rxn01643_c), EC 1.2.1.11
   NADPH + H+ + 4-Phospho-L-aspartate → NADP + Phosphate + L-Aspartate4-semialdehyde  (cytosol)
   Genes: 1613__SBML_DOT#SBML_DOT__peg_._2134 or 1613__SBML_DOT#SBML_DOT__peg_._2134

7. L-Homoserine:NAD+ oxidoreductase (rxn01301_c), EC 1.1.1.3
   NAD + L-Homoserine ⇌ NADH + H+ + L-Aspartate4-semialdehyde  (cytosol)
   Genes: (1613__SBML_DOT#SBML_DOT__peg_._1530 or 1613__SBML_DOT#SBML_DOT__peg_._1531 or 1613__SBML_DOT#SBML_DOT__peg_._1540 or 1613__SBML_DOT#SBML_DOT__peg_._1541 or 1613__SBML_DOT#SBML_DOT__peg_._887) or (1613__SBML_DOT#SBML_DOT__peg_._1530 or 1613__SBML_DOT#SBML_DOT__peg_._1531 or 1613__SBML_DOT#SBML_DOT__peg_._1540 or 1613__SBML_DOT#SBML_DOT__peg_._1541 or 1613__SBML_DOT#SBML_DOT__peg_._887)

8. L-Homoserine:NADP+ oxidoreductase (rxn01302_c), EC 1.1.1.3
   NADP + L-Homoserine ⇌ NADPH + H+ + L-Aspartate4-semialdehyde  (cytosol)
   Genes: (1613__SBML_DOT#SBML_DOT__peg_._1530 or 1613__SBML_DOT#SBML_DOT__peg_._1531 or 1613__SBML_DOT#SBML_DOT__peg_._1540 or 1613__SBML_DOT#SBML_DOT__peg_._1541 or 1613__SBML_DOT#SBML_DOT__peg_._887) or (1613__SBML_DOT#SBML_DOT__peg_._1530 or 1613__SBML_DOT#SBML_DOT__peg_._1531 or 1613__SBML_DOT#SBML_DOT__peg_._1540 or 1613__SBML_DOT#SBML_DOT__peg_._1541 or 1613__SBML_DOT#SBML_DOT__peg_._887)

9. ATP:(R)-glycerate 3-phosphotransferase (rxn01102_c), EC 2.7.1.31
   ATP + Glycerate ⇌ ADP + H+ + 3-Phosphoglycerate  (cytosol)
   Genes: 1613__SBML_DOT#SBML_DOT__peg_._1314 or 1613__SBML_DOT#SBML_DOT__peg_._2247

10. 3-Phospho-D-glycerate:NAD+ 2-oxidoreductase (rxn01101_c), EC 1.1.1.95
   NAD + 3-Phosphoglycerate ⇌ NADH + H+ + 3-Phosphonooxypyruvate  (cytosol)
   Genes: 1613__SBML_DOT#SBML_DOT__peg_._2093 or 1613__SBML_DOT#SBML_DOT__peg_._478 or 1613__SBML_DOT#SBML_DOT__peg_._837

11. 3-Phosphoserine:2-oxoglutarate aminotransferase (rxn02914_c), EC 2.6.1.52
   2-Oxoglutarate + phosphoserine ⇌ L-Glutamate + 3-Phosphonooxypyruvate  (cytosol)
   Genes: 1613__SBML_DOT#SBML_DOT__peg_._836

12. ATP:L-homoserine O-phosphotransferase (rxn01300_c), EC 2.7.1.39
   ATP + L-Homoserine ⇌ ADP + H+ + O-Phospho-L-homoserine  (cytosol)
   Genes: 1613__SBML_DOT#SBML_DOT__peg_._1532 or 1613__SBML_DOT#SBML_DOT__peg_._1542 or 1613__SBML_DOT#SBML_DOT__peg_._1543

13. O-phospho-L-homoserine phosphate-lyase (adding water;L-threonine-forming) (rxn01069_c), EC 4.2.3.1, 4.2.99.2
   H2O + O-Phospho-L-homoserine → Phosphate + L-Threonine  (cytosol)
   Genes: 1613__SBML_DOT#SBML_DOT__peg_._1528 or 1613__SBML_DOT#SBML_DOT__peg_._1529 or 1613__SBML_DOT#SBML_DOT__peg_._1539

14. L-threonine ammonia-lyase (2-oxobutanoate-forming) (rxn00737_c), EC 4.3.1.19
   L-Threonine → NH3 + 2-Oxobutyrate  (cytosol)
   Genes: 1613__SBML_DOT#SBML_DOT__peg_._2021 or 1613__SBML_DOT#SBML_DOT__peg_._2022

15. L-Arginine:glycine amidinotransferase (rxn00404_c), EC 2.1.4.1
   Glycine + L-Arginine ⇌ Ornithine + Glycocyamine  (cytosol)
   Genes: 1613__SBML_DOT#SBML_DOT__peg_._405

16. rxn12191 (rxn12191_c), EC 1.1.1.-, 1.1.1.1
   NADP + Choline ⇌ NADPH + H+ + Betaine aldehyde  (cytosol)
   Genes: 1613__SBML_DOT#SBML_DOT__peg_._1174 or 1613__SBML_DOT#SBML_DOT__peg_._1175 or 1613__SBML_DOT#SBML_DOT__peg_._2381 or 1613__SBML_DOT#SBML_DOT__peg_._2382 or 1613__SBML_DOT#SBML_DOT__peg_._270 or 1613__SBML_DOT#SBML_DOT__peg_._718 or 1613__SBML_DOT#SBML_DOT__peg_._885

17. choline dehydrogenase (rxn10770_c), EC 1.1.1.1
   NAD + Choline ⇌ NADH + H+ + Betaine aldehyde  (cytosol)
   Genes: 1613__SBML_DOT#SBML_DOT__peg_._1174 or 1613__SBML_DOT#SBML_DOT__peg_._1175 or 1613__SBML_DOT#SBML_DOT__peg_._2381 or 1613__SBML_DOT#SBML_DOT__peg_._2382 or 1613__SBML_DOT#SBML_DOT__peg_._270 or 1613__SBML_DOT#SBML_DOT__peg_._718 or 1613__SBML_DOT#SBML_DOT__peg_._885

18. L-serine hydro-lyase (adding hydrogen sulfide, L-cysteine-forming) (rxn05909_c), EC 4.2.1.22
   L-Serine + H+ + H2S ⇌ H2O + L-Cysteine  (cytosol)
   Genes: 1613__SBML_DOT#SBML_DOT__peg_._1269

19. S-aminomethyldihydrolipoylprotein:(6S)-tetrahydrofolate aminomethyltransferase (ammonia-forming) (rxn06600_c), EC 2.1.2.10
   Tetrahydrofolate + S-Aminomethyldihydrolipoylprotein → NH3 + 5-10-Methylenetetrahydrofolate + Dihydrolipolprotein  (cytosol)
   Genes: 1613__SBML_DOT#SBML_DOT__peg_._1791

20. L-cystathionine cysteine-lyase (deaminating; 2-oxobutanoate-forming) (rxn00742_c), EC 4.4.1.1
   H2O + Cystathionine → NH3 + L-Cysteine + 2-Oxobutyrate  (cytosol)
   Genes: 1613__SBML_DOT#SBML_DOT__peg_._1268

21. D-serine ammonia-lyase (rxn00166_c), EC 4.3.1.18
   D-Serine → NH3 + Pyruvate  (cytosol)
   Genes: 1613__SBML_DOT#SBML_DOT__peg_._1375

Genes: 1613__SBML_DOT#SBML_DOT__peg_._1608, 1613__SBML_DOT#SBML_DOT__peg_._1609, 1613__SBML_DOT#SBML_DOT__peg_._2144, 1613__SBML_DOT#SBML_DOT__peg_._611, 1613__SBML_DOT#SBML_DOT__peg_._1314, 1613__SBML_DOT#SBML_DOT__peg_._2247, 1613__SBML_DOT#SBML_DOT__peg_._1530, 1613__SBML_DOT#SBML_DOT__peg_._1531, 1613__SBML_DOT#SBML_DOT__peg_._1540, 1613__SBML_DOT#SBML_DOT__peg_._1541, 1613__SBML_DOT#SBML_DOT__peg_._887, 1613__SBML_DOT#SBML_DOT__peg_._2134, 1613__SBML_DOT#SBML_DOT__peg_._2021, 1613__SBML_DOT#SBML_DOT__peg_._2022, 1613__SBML_DOT#SBML_DOT__peg_._2013, 1613__SBML_DOT#SBML_DOT__peg_._1878, 1613__SBML_DOT#SBML_DOT__peg_._2010, 1613__SBML_DOT#SBML_DOT__peg_._1532, 1613__SBML_DOT#SBML_DOT__peg_._1542, 1613__SBML_DOT#SBML_DOT__peg_._1543, 1613__SBML_DOT#SBML_DOT__peg_._405, 1613__SBML_DOT#SBML_DOT__peg_._1174, 1613__SBML_DOT#SBML_DOT__peg_._1175, 1613__SBML_DOT#SBML_DOT__peg_._2381, 1613__SBML_DOT#SBML_DOT__peg_._2382, 1613__SBML_DOT#SBML_DOT__peg_._270, 1613__SBML_DOT#SBML_DOT__peg_._718, 1613__SBML_DOT#SBML_DOT__peg_._885, 1613__SBML_DOT#SBML_DOT__peg_._1528, 1613__SBML_DOT#SBML_DOT__peg_._1529, 1613__SBML_DOT#SBML_DOT__peg_._1539, 1613__SBML_DOT#SBML_DOT__peg_._1269, 1613__SBML_DOT#SBML_DOT__peg_._2093, 1613__SBML_DOT#SBML_DOT__peg_._478, 1613__SBML_DOT#SBML_DOT__peg_._837, 1613__SBML_DOT#SBML_DOT__peg_._1791, 1613__SBML_DOT#SBML_DOT__peg_._1268, 1613__SBML_DOT#SBML_DOT__peg_._1375, 1613__SBML_DOT#SBML_DOT__peg_._836